One subsystem of SRR22360838_bin.1 (ParkinsonLab/Chicken_microbiome), a genome-scale metabolic model of an organism or community that the file does not name: 3 reactions and 2 genes.

reaction | equation | compartment | EC | gene rule | PMID
ATP:L-aspartate 4-phosphotransferase | ATP + L-Aspartate <-> ADP + 4-Phospho-L-aspartate | cytosol | 2.7.2.4 | k141_17910_1802_612 | -
L-Aspartate-4-semialdehyde:NADP+ oxidoreductase (phosphorylating) | NADP + Phosphate + L-Aspartate4-semialdehyde <-> H+ + NADPH + 4-Phospho-L-aspartate | cytosol | 1.2.1.11 | - | -
L-Aspartate-4-semialdehyde hydro-lyase (adding pyruvate and cyclizing) | Pyruvate + L-Aspartate4-semialdehyde -> H2O + H+ + (2S,4S)-4-Hydroxy-2,3,4,5-tetrahydrodipicolinate | cytosol | 4.3.3.7, 4.2.1.52 | k141_15069_6682_5813 | -

Subsystem: dipicolinate biosynthesis